Carbon fixation in photosynthetic organisms in Bifidobacterium callitrichos
Subsystem of 762209.0 (lanl/friendlyNets), a genome-scale metabolic model of Bifidobacterium callitrichos. It holds 3 reactions and 3 genes.
The model file names no subsystems; reactions are grouped by the subsystem or pathway that their identifiers have in BiGG, VMH, KEGG or MetaCyc, so a group may be only a fragment of its pathway.

- Sedoheptulose 1,7-bisphosphate <=> D-Erythrose4-phosphate + Glycerone-phosphate in the cytosol. Sedoheptulose 1,7-bisphosphate D-glyceraldehyde-3-phosphate-lyase (EC 4.1.2.-, 4.1.2.13), encoded by fbaA [WP_263390626.1].
- D-fructose-6-phosphate + Glyceraldehyde3-phosphate <=> D-Xylulose5-phosphate + D-Erythrose4-phosphate in the cytosol. D-Fructose 6-phosphate:D-glyceraldehyde-3-phosphate glycolaldehyde transferase (EC 2.2.1.1), encoded by tkt [WP_150393636.1].
- Phosphate + D-fructose-6-phosphate => H2O + Acetylphosphate + D-Erythrose4-phosphate in the cytosol. D-fructose-6-phosphate D-erythrose-4-phosphate-lyase (adding phosphate; acetyl-phosphate-forming) (EC 4.1.2.22), encoded by EMB92_RS02650 [WP_150393687.1].